One subsystem of R_bromii_L263 (cumbof/muODE), a genome-scale metabolic model of an organism or community that the file does not name: 3 reactions and 1 gene.

reaction | equation | compartment | EC | gene rule | PMID
3-aminopropanal:NAD+ oxidoreductase | 2 H+ + NADH + beta-Alanine <=> H2O + NAD + 3-Aminopropanal | cytosol | 1.2.1.3 | NZ_DS480327_1_38 | -
4-aminobutanal:NAD+ 1-oxidoreductase | H2O + NAD + 4-Aminobutanal => 2 H+ + NADH + GABA | cytosol | 1.2.1.3 | NZ_DS480327_1_38 | -
1-pyrroline dehydrogenase | 2 H2O + NAD + 1-Pyrroline => 2 H+ + NADH + GABA | cytosol | 1.2.1.19 | NZ_DS480327_1_38 | -

Subsystem: putrescine degradation V